One subsystem of Path2Models BMID000000140973, a genome-scale metabolic model of Allochromatium vinosum (strain ATCC 17899 / DSM 180 / NBRC 103801 / D): 10 reactions and 15 genes.
The model assigns no subsystems; reactions are grouped by the KEGG pathway of their KEGG reaction, so a group may be only a fragment of its pathway. Arrows are two-way because the pipeline did not curate directions.

- (6R)-5,10-methylenetetrahydrofolate + H2O + glycine <-> L-serine + (6S)-5,6,7,8-tetrahydrofolate in the intracellular. 5,10-Methylenetetrahydrofolate:glycine hydroxymethyltransferase (EC 2.1.2.1), encoded by Alvin_1774 or Alvin_0915 or MetaCyc_GCJK_1807_MONOMER.
- H(+) + 2 H2O + alpha-aminopropionitrile <-> NH4(+) + alanine in the intracellular. alpha-Aminopropiononitrile aminohydrolase (EC 3.5.5.1), encoded by Alvin_2521.
- 2 H2O + gamma-Amino-gamma-cyanobutanoate <-> NH4(+) + glutamate(1-) in the intracellular. gamma-Amino-gamma-cyanobutanoate aminohydrolase (EC 3.5.5.1), encoded by Alvin_2521.
- H(+) + diphosphate(3-) + AMP + L-asparagine zwitterion <-> NH4(+) + ATP + L-aspartate(1-) in the intracellular. L-aspartate:ammonia ligase (AMP-forming) (EC 6.3.1.1, 6.3.5.4), encoded by Alvin_1620 or Alvin_1778 or Alvin_1812 or Alvin_1919 or Alvin_2723 or MetaCyc_GCJK_2784_MONOMER or MetaCyc_GCJK_1645_MONOMER or MetaCyc_GCJK_1811_MONOMER or MetaCyc_GCJK_1845_MONOMER.
- NH4(+) + L-aspartate(1-) <-> L-asparagine zwitterion + H2O in the intracellular. L-Asparagine amidohydrolase (EC 3.5.1.1, 3.5.1.38, 3.5.5.4), encoded by Alvin_1620 or Alvin_1778 or Alvin_1812 or Alvin_1919 or Alvin_2723.
- H2O + linamarin <-> beta-D-glucose + 2-hydroxy-2-methylpropanenitrile in the intracellular. RXN-5341.c (EC 3.2.1.21), encoded by Alvin_0615 or MetaCyc_GCJK_626_MONOMER.
- beta-D-glucose + (2R)-2-hydroxy-2-methylbutanenitrile <-> lotaustralin + H2O in the intracellular. RXN-9674.c (EC 3.2.1.21), encoded by Alvin_0615 or MetaCyc_GCJK_626_MONOMER.
- H2O + dhurrin <-> beta-D-glucose + (S)-4-hydroxymandelonitrile in the intracellular. RXN-9588.c (EC 3.2.1.-, 3.2.1.21), encoded by Alvin_0615.
- H2O + (R)-amygdalin <-> (R)-prunasin + D-glucopyranose in the intracellular. amygdalin beta-glucosidase (EC 3.2.1.117, 3.2.1.21), encoded by Alvin_0615.
- H2O + (R)-prunasin <-> mandelonitrile + D-glucopyranose in the intracellular. (R)-Prunasin beta-D-glucohydrolase (EC 3.2.1.118, 3.2.1.21), encoded by Alvin_0615.

Genes: Alvin_1774, Alvin_0915, MetaCyc_GCJK_1807_MONOMER, Alvin_2521, Alvin_0615, MetaCyc_GCJK_626_MONOMER, Alvin_1620, Alvin_1778, Alvin_1812, Alvin_1919, Alvin_2723, MetaCyc_GCJK_2784_MONOMER, MetaCyc_GCJK_1645_MONOMER, MetaCyc_GCJK_1811_MONOMER, MetaCyc_GCJK_1845_MONOMER

Subsystem: Cyanoamino acid metabolism